AGORA2 Ruminococcus bicirculans ERR2221172: genome-scale metabolic model of Ruminococcus bicirculans ERR2221172 (version 2.01)
AGORA2 reconstructs the metabolism of human-associated microbes: drafts from KBase/ModelSEED refined with the DEMETER pipeline (Heinken et al. 2023, PMID 36658342).

The model has 938 reactions, 875 metabolites and 498 genes. Metabolites by compartment: cytosol 763, extracellular space 112.

Subsystems (reactions, genes):
- Glycerophospholipid metabolism: 178, 19
- Exchange/demand reaction: 120, 103
- Transport, extracellular: 112, 50
- Fatty acid synthesis: 88, 6
- Nucleotide interconversion: 34, 23
- Cell wall biosynthesis: 28, 16
- Valine, leucine, and isoleucine metabolism: 20, 10
- Glycolysis/gluconeogenesis: 20, 19
- Peptide metabolism: 18, 2
- NAD metabolism: 15, 9
- Arginine and proline metabolism: 13, 20
- Ubiquinone and other terpenoid-quinone biosynthesis: 13, 0
- Pyrimidine synthesis: 13, 17
- Pyruvate metabolism: 12, 12
- Vitamin B12 metabolism: 12, 3
- Purine synthesis: 12, 10
- Methionine and cysteine metabolism: 11, 11
- Glycine, serine, alanine, and threonine metabolism: 11, 11
- Phenylalanine metabolism: 11, 10
- Pentose phosphate pathway: 11, 13
- Starch and sucrose metabolism: 10, 9
- Histidine metabolism: 10, 12
- Citric acid cycle: 9, 5
- Terpenoid backbone biosynthesis: 9, 8
- Folate metabolism: 9, 5
- Fructose and mannose metabolism: 9, 9
- CoA synthesis: 8, 6
- Thiamine metabolism: 8, 10
- Tryptophan metabolism: 8, 6
- Plant polysaccharide degradation: 8, 5
- Vitamin B6 metabolism: 7, 4
- Purine catabolism: 7, 4
- Aminosugar metabolism: 7, 9
- Alanine and aspartate metabolism: 7, 7
- Urea cycle: 5, 4
- Heme synthesis: 5, 5
- Galactose metabolism: 5, 16
- Glutamate metabolism: 5, 8
- Lysine metabolism: 4, 4
- Glutathione metabolism: 4, 2
- Pyrimidine catabolism: 4, 4
- Propanoate metabolism: 3, 4
- Fatty acid oxidation: 3, 3
- Reactions with no subsystem: 3, 8
- Cholesterol metabolism: 3, 2
- Vitamin B2 metabolism: 3, 2
- Nucleotide salvage pathway: 3, 2
- Glyoxylate and dicarboxylate metabolism: 3, 5
- Unassigned: 3, 3
- Tyrosine metabolism: 3, 4
- tRNA Charging: 2, 2
- Pentose and glucuronate interconversions: 2, 2
- Biotin metabolism: 1, 3
- Benzoate degradation: 1, 1
- Miscellaneous: 1, 0
- Squalene and cholesterol synthesis: 1, 0
- Oxidative phosphorylation: 1, 1
- ROS detoxification: 1, 2
- Sulfur metabolism: 1, 1